Gut microbiome atlas model msp_0732: Fatty Acid Degradation
Organism: Clostridiales bacterium CIM:MAG 442 (metagenomic species pangenome msp_0732)
4 reactions.
The model file names no subsystems; reactions are grouped by the subsystem or pathway that their identifiers have in BiGG, VMH, KEGG or MetaCyc, so a group may be only a fragment of its pathway.

reaction | equation | compartment | EC | gene rule | PMID
Acetyl-CoA:acetyl-CoA C-acetyltransferase | CoA + Acetoacetyl-CoA -> 2 Acetyl-CoA | cytosol | 2.3.1.16, 2.3.1.9 | - | -
(S)-3-Hydroxybutanoyl-CoA hydro-lyase | (S)-3-Hydroxybutyryl-CoA <-> H2O + Crotonyl-CoA | cytosol | 4.2.1.17 | - | -
primary_alcohol:NAD+ oxidoreductase | NADH + H+ + RCHO -> NAD + 1-Alcohol | cytosol | 1.1.1.1, 1.1.1.71 | - | -
Rubredoxin:NAD+ oxidoreductase | NAD + Reduced rubredoxin <-> NADH + H+ + Oxidized rubredoxin | cytosol | 1.18.1.1, 1.18.1.4 | - | -